Model Exported from COBRA Toolbox (hongzhonglu/yeast_GEM_multi_omics_analysis): Fatty acid ester pathway
Organism: Saccharomyces cerevisiae S288C
21 reactions and 22 genes.

1. alcohol acyltransferase (hexanoyl-CoA) (r_4629)
   ethanol + hexanoyl-CoA <-> CoA + ethyl hexanoate  (cytoplasm)
   Genes: EHT1 or EEB1
   Note: added for FA ester pathways (PR #190)

2. alcohol acyltransferase (octanoyl-CoA) (r_4630)
   ethanol + octanoyl-CoA <-> CoA + ethyl octanoate  (cytoplasm)
   Genes: EHT1 or EEB1
   Note: added for FA ester pathways (PR #190)

3. alcohol acyltransferase (butyryl-CoA) (r_4631)
   ethanol + butanoyl-CoA <-> CoA + ethyl butanoate  (cytoplasm)
   Genes: EHT1 or EEB1
   Note: added for FA ester pathways (PR #190)

4. alcohol acyltransferase (decanoyl-CoA) (r_4633)
   ethanol + decanoyl-CoA <-> CoA + ethyl decanoate  (cytoplasm)
   Genes: EHT1 or EEB1
   Note: added for FA ester pathways (PR #190)

5. pyruvate decarboxylase (aldedyde-forming) (r_4651)
   2-oxobutanoate + H+ -> CO2 + propanal  (cytoplasm)
   Genes: PDC6 or PDC1 or PDC5
   Note: added for FA ester pathways (PR #190)

6. aldehyde dehydrogenase (1-propanol, NAD) (r_4652)
   H+ + NADH + propanal -> NAD + propanol  (cytoplasm)
   Genes: ADH5 or SFA1 or ADH1
   Note: added for FA ester pathways (PR #190)

7. aldehyde dehydrogenase (1-propanol, NADP) (r_4654)
   H+ + NADPH + propanal -> NADP(+) + propanol  (cytoplasm)
   Genes: ADH7 or YPR1 or ADH6
   Note: added for FA ester pathways (PR #190)

8. aldehyde dehydrogenase (r_4678)
   H2O + NAD + propanal <-> H+ + NADH + propionate  (cytoplasm)
   Genes: ALD2 or ALD3 or ALD4
   Note: added for FA ester pathways (PR #190)

9. aldehyde dehydrogenase (1-propanol, NAD) (r_4653)
   H+ + NADH + propanal -> NAD + propanol  (cytoplasm)
   Genes: ADH4 or ADH3
   Note: added for FA ester pathways (PR #190)

10. 2-oxo acid decarboxylase (r_4660)
   4-methylthio-2-oxobutanoate + H+ <-> CO2 + methional  (cytoplasm)
   Genes: ARO9
   Note: added for FA ester pathways (PR #190)

11. aldehyde dehydrogenase (methionol, NAD) (r_4661)
   H+ + NADH + methional -> NAD + methionol  (cytoplasm)
   Genes: ADH5 or SFA1 or ADH1
   Note: added for FA ester pathways (PR #190)

12. aldehyde dehydrogenase (methionol, NADP) (r_4663)
   H+ + NADPH + methional -> NADP(+) + methionol  (cytoplasm)
   Genes: ADH7 or YPR1 or ADH6
   Note: added for FA ester pathways (PR #190)

13. aldehyde dehydrogenase (methionol, NAD) (r_4662)
   H+ + NADH + methional -> NAD + methionol  (cytoplasm)
   Genes: ADH4 or ADH3
   Note: added for FA ester pathways (PR #190)

14. pyruvate decarboxylase (hydroxy-phenyl) (r_4669)
   3-(4-hydroxyphenyl)pyruvate + H+ -> CO2 + (4-hydroxyphenyl)acetaldehyde  (cytoplasm)
   Genes: PDC6 or PDC1 or PDC5
   Note: added for FA ester pathways (PR #190)

15. aldehyde dehydrogenase (tyrosol, NAD) (r_4670)
   H+ + NADH + (4-hydroxyphenyl)acetaldehyde -> NAD + tyrosol  (cytoplasm)
   Genes: ADH5 or SFA1 or ADH1
   Note: added for FA ester pathways (PR #190)

16. aldehyde dehydrogenase (tyrosol, NADP) (r_4672)
   H+ + NADPH + (4-hydroxyphenyl)acetaldehyde -> NADP(+) + tyrosol  (cytoplasm)
   Genes: ADH7 or YPR1 or ADH6
   Note: added for FA ester pathways (PR #190)

17. aldehyde dehydrogenase (tyrosol, NAD) (r_4671)
   H+ + NADH + (4-hydroxyphenyl)acetaldehyde -> NAD + tyrosol  (cytoplasm)
   Genes: ADH4 or ADH3
   Note: added for FA ester pathways (PR #190)

18. short-chain-fatty-acid-CoA ligase (propionate) (r_4679)
   ATP + CoA + propionate <-> AMP + diphosphate + propionyl-CoA  (cytoplasm)
   Genes: FAA1 or FAA2 or FAA3 or FAA4
   Note: added for FA ester pathways (PR #190)

19. alcohol acyltransferase (propionyl-CoA) (r_4680)
   ethanol + propionyl-CoA <-> CoA + ethyl propionate  (cytoplasm)
   Genes: EHT1 or EEB1
   Note: added for FA ester pathways (PR #190)

20. isobutyraldehyde dehydrogenase, c (r_4718)
   H2O + isobutyraldehyde + NAD <-> 2 H+ + NADH + isobutyrate  (cytoplasm)
   Genes: ALD4 or ALD6
   Note: Volatile esters and polyphosphate curation (PR #337)

21. 2-methylbutanal dehydrogenase, c (r_4719)
   2-methylbutanal + H2O + NAD <-> 2 H+ + NADH + 2-methylbutyrate  (cytoplasm)
   Genes: ALD4 or ALD6
   Note: Volatile esters and polyphosphate curation (PR #337)